CS_bin_20_pep (JianfengLiu1/Biohydrogen_GEMs_iMeta): Nucleotide Salvage Pathway
Organism: an organism or community that the file does not name
37 reactions and 16 genes.
The model file names no subsystems; reactions are grouped by the subsystem or pathway that their identifiers have in BiGG, VMH, KEGG or MetaCyc, so a group may be only a fragment of its pathway.

1. Adenylate kinase, EC 2.7.4.3
   AMP + ATP <-> 2 ADP  (cytosol)

2. ADPribose diphosphatase, EC 3.6.1.13
   ADPribose + H2O -> AMP + 2 H+ + Alpha-D-Ribose 5-phosphate  (cytosol)
   Genes: CS_bin_20_GM001964

3. Adenine phosphoribosyltransferase, EC 2.4.2.7, 2.4.2.8
   Adenine + 5-Phospho-alpha-D-ribose 1-diphosphate -> AMP + Diphosphate  (cytosol)
   Genes: CS_bin_20_GM001391

4. Cytosine deaminase, EC 3.5.4.1
   Cytosine + H2O + H+ -> Ammonium + Uracil  (cytosol)
   Genes: CS_bin_20_GM000081

5. Dihydrouracil dehydrogenase (NAD), EC 1.3.1.1
   5,6-dihydrouracil + NAD+ <-> H+ + NADH + Uracil  (cytosol)
   Genes: CS_bin_20_GM000665

6. Cytidylate kinase (CMP), EC 2.7.4.14, 2.7.4.25
   ATP + CMP <-> ADP + CDP  (cytosol)
   Genes: CS_bin_20_GM001108

7. Nucleoside-diphosphate kinase (ATP:CDP), EC 2.7.4.6
   ATP + CDP <-> ADP + CTP  (cytosol)
   Genes: CS_bin_20_GM002000

8. Nucleoside-triphosphatase (CTP), EC 3.6.1.15, 3.6.1.5
   CTP + H2O -> CDP + H+ + Phosphate  (cytosol)
   Genes: CS_bin_20_GM000210

9. Ribonucleoside-diphosphate reductase (CDP), EC 1.17.4.1
   CDP + Reduced thioredoxin -> DCDP + H2O + Oxidized thioredoxin  (cytosol)
   Genes: CS_bin_20_GM000205

10. Cytidylate kinase (dCMP), EC 2.7.4.13, 2.7.4.14, 2.7.4.25
   ATP + DCMP <-> ADP + DCDP  (cytosol)
   Genes: CS_bin_20_GM001108

11. Nucleoside-diphosphate kinase (ATP:dCDP), EC 2.7.4.6
   ATP + DCDP <-> ADP + DCTP  (cytosol)
   Genes: CS_bin_20_GM002000

12. DCTP deaminase, EC 3.5.4.13
   DCTP + H2O + H+ -> DUTP + Ammonium  (cytosol)
   Genes: CS_bin_20_GM001081

13. Nucleoside-diphosphate kinase (ATP:dUDP), EC 2.7.4.6
   ATP + DUDP <-> ADP + DUTP  (cytosol)
   Genes: CS_bin_20_GM002000

14. Ribonucleoside triphosphate reductase  CTP, EC 1.17.4.2
   CTP + Reduced thioredoxin -> DCTP + H2O + Oxidized thioredoxin  (cytosol)
   Genes: CS_bin_20_GM000199

15. DTMP kinase, EC 2.7.4.12, 2.7.4.13, 2.7.4.9
   ATP + DTMP <-> ADP + DTDP  (cytosol)
   Genes: CS_bin_20_GM001429

16. Nucleoside-diphosphate kinase (ATP:dTDP), EC 2.7.4.6
   ATP + DTDP <-> ADP + DTTP  (cytosol)
   Genes: CS_bin_20_GM002000

17. Guanine phosphoribosyltransferase, EC 2.4.2.22, 2.4.2.7, 2.4.2.8
   Guanine + 5-Phospho-alpha-D-ribose 1-diphosphate -> GMP + Diphosphate  (cytosol)
   Genes: CS_bin_20_GM001044 or CS_bin_20_GM001391

18. Guanylate kinase (GMP:ATP), EC 2.7.4.8
   ATP + GMP <-> ADP + GDP  (cytosol)

19. Hypoxanthine phosphoribosyltransferase (Hypoxanthine), EC 2.4.2.8
   Hypoxanthine + 5-Phospho-alpha-D-ribose 1-diphosphate -> IMP + Diphosphate  (cytosol)
   Genes: CS_bin_20_GM001044

20. Nucleoside-diphosphate kinase (ATP:GDP), EC 2.7.4.6
   ATP + GDP <-> ADP + GTP  (cytosol)
   Genes: CS_bin_20_GM002000

21. Nucleoside-diphosphate kinase (ATP:UDP), EC 2.7.4.6
   ATP + UDP <-> ADP + UTP  (cytosol)
   Genes: CS_bin_20_GM002000

22. Ribonucleoside triphosphate reductase  UTP, EC 1.17.4.2
   Reduced thioredoxin + UTP -> DUTP + H2O + Oxidized thioredoxin  (cytosol)
   Genes: CS_bin_20_GM000199

23. Nicotinate-nucleotide adenylyltransferase, EC 2.7.7.1, 2.7.7.18
   ATP + H+ + Nicotinate D-ribonucleotide <-> Deamino-NAD+ + Diphosphate  (cytosol)
   Genes: CS_bin_20_GM001942

24. Nucleoside-triphosphatase (ITP), EC 3.6.1.5
   H2O + ITP -> H+ + IDP + Phosphate  (cytosol)
   Genes: CS_bin_20_GM000210

25. Nucleoside-triphosphatase (GTP), EC 3.6.1.15, 3.6.1.5, 3.6.5.1, 3.6.5.2, 3.6.5.3, 3.6.5.4, 3.6.5.5, 3.6.5.6
   GTP + H2O -> GDP + H+ + Phosphate  (cytosol)
   Genes: CS_bin_20_GM000210 or CS_bin_20_GM001970 or (CS_bin_20_GM001114 and CS_bin_20_GM001970)

26. Ribonucleoside-diphosphate reductase (ADP), EC 1.17.4.1
   ADP + Reduced thioredoxin -> DADP + H2O + Oxidized thioredoxin  (cytosol)
   Genes: CS_bin_20_GM000205

27. Nucleoside-diphosphate kinase (ATP:dADP), EC 2.7.4.6
   ATP + DADP <-> ADP + DATP  (cytosol)
   Genes: CS_bin_20_GM002000

28. Ribonucleoside-diphosphate reductase (GDP), EC 1.17.4.1
   GDP + Reduced thioredoxin -> DGDP + H2O + Oxidized thioredoxin  (cytosol)
   Genes: CS_bin_20_GM000205

29. Nucleoside-diphosphate kinase (ATP:dGDP), EC 2.7.4.6
   ATP + DGDP <-> ADP + DGTP  (cytosol)
   Genes: CS_bin_20_GM002000

30. Ribonucleoside-diphosphate reductase (UDP), EC 1.17.4.1
   Reduced thioredoxin + UDP -> DUDP + H2O + Oxidized thioredoxin  (cytosol)
   Genes: CS_bin_20_GM000205

31. Uridylate kinase (dUMP), EC 2.7.4.13, 2.7.4.4, 2.7.4.9
   ATP + DUMP <-> ADP + DUDP  (cytosol)
   Genes: CS_bin_20_GM001446

32. Ribonucleoside triphosphate reductase  ATP, EC 1.17.4.2
   ATP + Reduced thioredoxin -> DATP + H2O + Oxidized thioredoxin  (cytosol)
   Genes: CS_bin_20_GM000199

33. Ribonucleoside triphosphate reductase  GTP, EC 1.17.4.2
   GTP + Reduced thioredoxin -> DGTP + H2O + Oxidized thioredoxin  (cytosol)
   Genes: CS_bin_20_GM000199

34. UMP kinase, EC 2.7.4.14, 2.7.4.22, 2.7.4.4
   ATP + UMP <-> ADP + UDP  (cytosol)

35. 5'-nucleotidase (AMP), EC 3.1.3.5
   AMP + H2O -> Adenosine + Phosphate  (cytosol)

36. Guanine deaminase, EC 3.5.4.3
   Guanine + H2O + H+ -> Ammonium + Xanthine  (cytosol)

37. Xanthine phosphoribosyltransferase, EC 2.4.2.22, 2.4.2.8
   5-Phospho-alpha-D-ribose 1-diphosphate + Xanthine -> Diphosphate + Xanthosine 5'-phosphate  (cytosol)
   Genes: CS_bin_20_GM001044

Genes: CS_bin_20_GM001964, CS_bin_20_GM001391, CS_bin_20_GM000081, CS_bin_20_GM001108, CS_bin_20_GM001081, CS_bin_20_GM001429, CS_bin_20_GM000665, CS_bin_20_GM001044, CS_bin_20_GM002000, CS_bin_20_GM001942, CS_bin_20_GM000210, CS_bin_20_GM001970, CS_bin_20_GM001114, CS_bin_20_GM000205, CS_bin_20_GM000199, CS_bin_20_GM001446